Fructose and mannose metabolism in Companilactobacillus mindensis
Subsystem of Lactobacillus mindensis DSM 14500 (Tjmoutinho/Lactobacillus), a genome-scale metabolic model of Companilactobacillus mindensis. It holds 7 reactions and 7 genes.
The model file names no subsystems; reactions are grouped by the subsystem or pathway that their identifiers have in BiGG, VMH, KEGG or MetaCyc, so a group may be only a fragment of its pathway.

1. ATP:6-deoxy-L-galactose 1-phosphotransferase (rxn02262_c), EC 2.7.1.52
   ATP + L-Fucose ⇌ ADP + H+ + L-Fucose 1-phosphate  (cytosol)
   Genes: 1423770_._3_._peg_._1996

2. ATP:D-fructose 1-phosphotransferase (rxn00627_c), EC 2.7.1.3
   ATP + D-Fructose ⇌ ADP + H+ + D-fructose-1-phosphate  (cytosol)
   Genes: 1423770_._3_._peg_._1249

3. ATP:D-fructose-1-phosphate 6-phosphotransferase (rxn01492_c), EC 2.7.1.56
   ATP + D-fructose-1-phosphate ⇌ ADP + H+ + D-fructose-1,6-bisphosphate  (cytosol)
   Genes: 1423770_._3_._peg_._1996 or 1423770_._3_._peg_._1298

4. D-Fructose 1-phosphate D-glyceraldehyde-3-phosphate-lyase (rxn01870_c), EC 4.1.2.13
   D-fructose-1-phosphate ⇌ Glycerone-phosphate + D-Glyceraldehyde  (cytosol)
   Genes: 1423770_._3_._peg_._1325

5. L-Rhamnulose-1-phosphate lactaldehyde-lyase (rxn01621_c), EC 4.1.2.19
   L-Rhamnulose 1-phosphate ⇌ Glycerone-phosphate + L-Lactaldehyde  (cytosol)
   Genes: 1423770_._3_._peg_._1746

6. ATP:D-glyceraldehyde 3-phosphotransferase (rxn00780_c), EC 2.7.1.28
   ATP + D-Glyceraldehyde ⇌ ADP + H+ + Glyceraldehyde3-phosphate  (cytosol)
   Genes: 1423770_._3_._peg_._963

7. D-Mannose 6-phosphate 1,6-phosphomutase (rxn01329_c), EC 5.4.2.8
   D-mannose-6-phosphate ⇌ D-Mannose1-phosphate  (cytosol)
   Genes: 1423770_._3_._peg_._1199

Genes: 1423770_._3_._peg_._963, 1423770_._3_._peg_._1996, 1423770_._3_._peg_._1298, 1423770_._3_._peg_._1249, 1423770_._3_._peg_._1325, 1423770_._3_._peg_._1746, 1423770_._3_._peg_._1199